One subsystem of filtered-Reactions.tbl (DriesClose/Validation-PaRMMoSaHN), a genome-scale metabolic model of an organism or community that the file does not name: 6 reactions and 1 gene.

reaction | equation | compartment | EC | gene rule | PMID
ATP:NAD+ 2'-phosphotransferase | ATP + NAD -> H+ + ADP + NADP | cytosol | 2.7.1.23 | EABAIN_02040 | -
NAD kinase (GTP) | NAD + GTP -> H+ + NADP + GDP | cytosol | 2.7.1.23 | EABAIN_02040 | -
NAD kinase (dATP) | NAD + dATP -> H+ + NADP + dADP | cytosol | 2.7.1.23 | EABAIN_02040 | -
NAD kinase (dGTP) | NAD + dGTP -> H+ + NADP + dGDP | cytosol | 2.7.1.23 | EABAIN_02040 | -
NAD kinase (dCTP) | NAD + dCTP -> H+ + NADP + dCDP | cytosol | 2.7.1.23 | EABAIN_02040 | -
NAD kinase (dTTP) | NAD + TTP -> H+ + NADP + dTDP | cytosol | 2.7.1.23 | EABAIN_02040 | -

Subsystem: PWY-8148